Cardiolipin Biosynthesis CL(15:0/a-15:0/21:0/25:0) (SMP0222422)

Organism: Homo sapiens
Category: Metabolite Pathway / Metabolic

Summary
Cardiolipin (CL) is an important component of the inner mitochondrial membrane where it constitutes about 20% of the total lipid composition. It is essential for the optimal function of numerous enzymes that are involved in mitochondrial energy metabolism (Wikipedia). Cardiolipin biosynthesis occurs mainly in the mitochondria, but there also exists an alternative synthesis route for CDP-diacylglycerol that takes place in the endoplasmic reticulum. This second route may supplement this pathway. All membrane-localized enzymes are coloured dark green in the image. First, dihydroxyacetone phosphate (or glycerone phosphate) from glycolysis is used by the cytosolic enzyme glycerol-3-phosphate dehydrogenase [NAD(+)] to synthesize sn-glycerol 3-phosphate. Second, the mitochondrial outer membrane enzyme glycerol-3-phosphate acyltransferase esterifies an acyl-group to the sn-1 position of sn-glycerol 3-phosphate to form 1-acyl-sn-glycerol 3-phosphate (lysophosphatidic acid or LPA). Third, the enzyme 1-acyl-sn-glycerol-3-phosphate acyltransferase converts LPA into phosphatidic acid (PA or 1,2-diacyl-sn-glycerol 3-phosphate) by esterifying an acyl-group to the sn-2 position of the glycerol backbone. PA is then transferred to the inner mitochondrial membrane to continue cardiolipin synthesis. Fourth, magnesium-dependent phosphatidate cytidylyltransferase catalyzes the conversion of PA into CDP-diacylglycerol. Fifth, CDP-diacylglycerol--glycerol-3-phosphate 3-phosphatidyltransferase synthesizes phosphatidylglycerophosphate (PGP). Sixth, phosphatidylglycerophosphatase and protein-tyrosine phosphatase dephosphorylates PGP to form phosphatidylglycerol (PG). Last, cardiolipin synthase catalyzes the synthesis of cardiolipin by transferring a phosphatidyl group from a second CDP-diacylglycerol to PG. It requires a divalent metal cation cofactor.

Reactions among these elements
1. Dihydroxyacetone phosphate + NADH => Glycerol 3-phosphate + NAD; enzyme: Glycerol-3-phosphate dehydrogenase [NAD(+)], cytoplasmic (GPD1)
2. CDP-DG(15:0/15:0) + Glycerol 3-phosphate => PGP(15:0/15:0) + Cytidine monophosphate; enzyme: CDP-diacylglycerol--glycerol-3-phosphate 3-phosphatidyltransferase, mitochondrial

Proteins
Glycerol-3-phosphate dehydrogenase [NAD(+)], cytoplasmic (GPD1, P21695); 1-Acyl-sn-glycerol-3-phosphate acyltransferase epsilon (AGPAT5, Q9NUQ2); Phosphatidate cytidylyltransferase 2 (CDS2, O95674); CDP-diacylglycerol--glycerol-3-phosphate 3-phosphatidyltransferase, mitochondrial (PGS1, Q32NB8); Phosphatidylglycerophosphatase and protein-tyrosine phosphatase 1 (PTPMT1, Q8WUK0); Cardiolipin synthase (CRLS1, Q9UJA2); Glycerol-3-phosphate acyltransferase

Genes in the diagram
GPAM

Metabolites
CDP-DG(15:0/15:0); Coenzyme A; Cytidine monophosphate; Cytidine triphosphate; Dihydroxyacetone phosphate; Glycerol 3-phosphate; Hydrogen Ion; LysoPA(15:0/0:0); NAD; NADH; Oleoyl-CoA; PA(15:0/15:0); PG(16:0/16:0); PGP(15:0/15:0); Phosphate; Pyrophosphate; Tetradecanoyl-CoA ; Water

References
PMID 16678169, PMID 21173190, PMID 22409430, PMID 16460752, PMID 24549054, PMID 7772607, PMID 14702039, PMID 17974005